Path2Models BMID000000142475: Glutathione metabolism
Organism: Lactobacillus casei (strain BD-II)
9 reactions and 10 genes.
The model assigns no subsystems; reactions are grouped by the KEGG pathway of their KEGG reaction, so a group may be only a fragment of its pathway. Arrows are two-way because the pipeline did not curate directions.

1. D-glucose-6-phosphate:NADP+ 1-oxidoreductase (MNXR2456_i), EC 1.1.1.49
   H(+) + 6-O-phosphono-D-glucono-1,5-lactone + NADPH ⇌ NADP(+) + beta-D-glucose 6-phosphate(2-)  (intracellular)
   Genes: LCBD_0853

2. 6-phospho-D-gluconate:NADP+ 2-oxidoreductase (decarboxylating) (MNXR2793_i), EC 1.1.1.-, 1.1.1.44
   CO(2) + D-ribulose 5-phosphate(2-) + NADPH ⇌ 6-phosphonatooxy-D-gluconate + NADP(+)  (intracellular)
   Genes: LCBD_0227 or LCBD_1876

3. glutathione:NADP+ oxidoreductase (MNXR2826_i), EC 1.6.4.2, 1.8.1.7
   H(+) + glutathione disulfide(2-) + NADPH ⇌ NADP(+) + 2 glutathione  (intracellular)
   Genes: LCBD_2353 or LCBD_2810

4. glutathione:hydrogen-peroxide oxidoreductase (MNXR2828_i), EC 1.11.1.9
   hydrogen peroxide + 2 glutathione ⇌ glutathione disulfide(2-) + 2 H2O  (intracellular)
   Genes: LCBD_0988

5. RX:glutathione R-transferase (MNXR51629_i), EC 2.5.1.18
   hexyl group + R-S-Glutathione ⇌ glutathione + RX  (intracellular)
   Genes: LCBD_1415

6. L-ornithine carboxy-lyase (putrescine-forming) (MNXR3986_i), EC 4.1.1.17
   H(+) + L-ornithinium(1+) ⇌ putrescine + CO(2)  (intracellular)
   Genes: LCBD_1855

7. R04951 (MNXR15854_i), EC 3.4.11.1, 3.4.11.2, 3.4.11.23, 3.4.13.-
   H2O + R-S-Cysteinylglycine ⇌ S-alkyl-L-cysteine + glycine  (intracellular)
   Genes: LCBD_0532

8. L-cysteinylglycine dipeptidase (MNXR718_i), EC 3.4.11.1, 3.4.11.2, 3.4.11.23, 3.4.13.-, 3.4.13.18, 3.4.13.3
   H2O + L-cysteinylglycine ⇌ glycine + L-cysteine zwitterion  (intracellular)
   Genes: LCBD_0532

9. L-glutamate:L-cysteine gamma-ligase (ADP-forming) (MNXR32879_i), EC 6.3.2.2
   H(+) + L-gamma-glutamyl-L-cysteinate(1-) + ADP + phosphate ⇌ ATP + L-cysteine zwitterion + L-glutamate  (intracellular)
   Genes: LCBD_1394

Genes: LCBD_0227, LCBD_1876, LCBD_0853, LCBD_1855, LCBD_0532, LCBD_0988, LCBD_1394, LCBD_1415, LCBD_2353, LCBD_2810